# Cardiolipin Biosynthesis CL(18:2(9Z,12Z)/20:2(11Z,14Z)/20:2(11Z,14Z)/20:4(5Z,8Z,11Z,14Z)) (SMP0657955)

Organism: Rattus norvegicus
Category: Metabolite Pathway / Metabolic

## Summary
Cardiolipin (CL) is an important component of the inner mitochondrial membrane where it constitutes about 20% of the total lipid composition. It is essential for the optimal function of numerous enzymes that are involved in mitochondrial energy metabolism (Wikipedia). Cardiolipin biosynthesis occurs mainly in the mitochondria, but there also exists an alternative synthesis route for CDP-diacylglycerol that takes place in the endoplasmic reticulum. This second route may supplement this pathway. All membrane-localized enzymes are coloured dark green in the image. First, dihydroxyacetone phosphate (or glycerone phosphate) from glycolysis is used by the cytosolic enzyme glycerol-3-phosphate dehydrogenase [NAD(+)] to synthesize sn-glycerol 3-phosphate. Second, the mitochondrial outer membrane enzyme glycerol-3-phosphate acyltransferase esterifies an acyl-group to the sn-1 position of sn-glycerol 3-phosphate to form 1-acyl-sn-glycerol 3-phosphate (lysophosphatidic acid or LPA). Third, the enzyme 1-acyl-sn-glycerol-3-phosphate acyltransferase converts LPA into phosphatidic acid (PA or 1,2-diacyl-sn-glycerol 3-phosphate) by esterifying an acyl-group to the sn-2 position of the glycerol backbone. PA is then transferred to the inner mitochondrial membrane to continue cardiolipin synthesis. Fourth, magnesium-dependent phosphatidate cytidylyltransferase catalyzes the conversion of PA into CDP-diacylglycerol. Fifth, CDP-diacylglycerol--glycerol-3-phosphate 3-phosphatidyltransferase synthesizes phosphatidylglycerophosphate (PGP). Sixth, phosphatidylglycerophosphatase and protein-tyrosine phosphatase dephosphorylates PGP to form phosphatidylglycerol (PG). Last, cardiolipin synthase catalyzes the synthesis of cardiolipin by transferring a phosphatidyl group from a second CDP-diacylglycerol to PG. It requires a divalent metal cation cofactor.

## References
PMID 15057822, PMID 22673903, PMID 15489334, PMID 15632090